De Novo Triacylglycerol Biosynthesis TG(20:0/i-18:0/i-20:0) (SMP0102106, PW103146)

Organism: Mus musculus
Category: Metabolite Pathway / Metabolic
Propagated by homology from SMP0034269

Reactions and transport:
1. NADH + Dihydroxyacetone phosphate + Hydrogen Ion => NAD + Glycerol 3-phosphate; enzyme: Glycerol-3-phosphate dehydrogenase [NAD(+)], cytoplasmic (Gpd1)
2. Eicosanoyl-CoA + Glycerol 3-phosphate => Coenzyme A + LPA(20:0/0:0); enzyme: Glycerol-3-phosphate acyltransferase 1, mitochondrial (Gpam)
3. Transport: LPA(20:0/0:0) [Mitochondrial Outer Membrane] => LPA(20:0/0:0) [Endoplasmic Reticulum Membrane]
4. LPA(20:0/0:0) + Isooctadecanoyl-CoA => Coenzyme A + PA(20:0/i-18:0); enzyme: 1-acyl-sn-glycerol-3-phosphate acyltransferase beta (Agpat2)
5. PA(20:0/i-18:0) + Water => Phosphate + DG(20:0/i-18:0/0:0); enzyme: Phosphatidate phosphatase LPIN1 (Lpin1)
6. Isoeicosanoyl-CoA + DG(20:0/i-18:0/0:0) => Coenzyme A + TG(20:0/i-18:0/i-20:0); enzyme: Diacylglycerol O-acyltransferase 1 (Dgat1)

Linked pathways:
Glycolysis via Dihydroxyacetone phosphate

Proteins:
Diacylglycerol O-acyltransferase 1 (Dgat1, Q9Z2A7); Glycerol-3-phosphate acyltransferase 1, mitochondrial (Gpam, Q61586); Phosphatidate phosphatase LPIN1 (Lpin1, Q91ZP3); 1-acyl-sn-glycerol-3-phosphate acyltransferase beta (Agpat2, Q8K3K7); Glycerol-3-phosphate dehydrogenase [NAD(+)], cytoplasmic (Gpd1, P13707)

Metabolites:
Coenzyme A; DG(20:0/i-18:0/0:0); Dihydroxyacetone phosphate; Eicosanoyl-CoA; Glycerol 3-phosphate; Hydrogen Ion; Isoeicosanoyl-CoA; Isooctadecanoyl-CoA; LPA(20:0/0:0); NAD; NADH; PA(20:0/i-18:0); Phosphate; TG(20:0/i-18:0/i-20:0); Water

Description:
A triglyceride (TG, triacylglycerol, TAG, or triacylglyceride) is an ester derived from glycerol and three fatty acids. Triglycerides are the main constituents of body fat in humans and other animals, as well as vegetable fat. They are also present in the blood to enable the bidirectional transference of adipose fat and blood glucose from the liver, and are a major component of human skin oils (Wikipedia). De novo biosynthesis of triglycerides is also known as the phosphatidic acid pathway, and it is mainly associated with the liver and adipose tissue. All membrane-localized enzymes are coloured dark green in the image. First, dihydroxyacetone phosphate (or glycerone phosphate) from glycolysis is used by the cytosolic enzyme glycerol-3-phosphate dehydrogenase [NAD(+)] to synthesize sn-glycerol 3-phosphate. Second, the mitochondrial outer membrane enzyme glycerol-3-phosphate acyltransferase esterifies an acyl-group to the sn-1 position of sn-glycerol 3-phosphate to form 1-acyl-sn-glycerol 3-phosphate (lysophosphatidic acid or LPA). The next three steps are localized to the endoplasmic reticulum membrane. The enzyme 1-acyl-sn-glycerol-3-phosphate acyltransferase converts LPA into phosphatidic acid (1,2-diacyl-sn-glycerol 3-phosphate) by esterifying an acyl-group to the sn-2 position of the glycerol backbone. Next, magnesium-dependent phosphatidate phosphatase catalyzes the conversion of phosphatidic acid into diacylglycerol. Last, the enzyme diacylglycerol O-acyltransferase synthesizes triacylglycerol from diacylglycerol and a fatty acyl-CoA.

References:
PMID 8944226, PMID 3027100, PMID 3755721, PMID 3015943, PMID 11792863, PMID 11138012, PMID 16141072